One subsystem of reduced_model_S27 (LewisLabUCSD/iCHO3K), a genome-scale metabolic model of an organism or community that the file does not name: 29 reactions and 47 genes.

- h2o + NADH => (R)-Nadhx(2-) in the mitochondrion. glyceraldehyde-3-phosphate dehydrogenase (NADH Repair), encoded by Gapdh.
- (R)-Nadhx(2-) => (6s)-6-beta-hydroxy-1,4,5,6-tetrahydronicotinamide-adenine dinucleotide in the mitochondrion. NAD(P)h_x epimerase, encoded by Naxe.
- atp c10h12n5o13p3 + (6s)-6-beta-hydroxy-1,4,5,6-tetrahydronicotinamide-adenine dinucleotide => H+ + NADH + adp c10h12n5o10p2 + phosphate in the mitochondrion. NAD(P)h_x dehydratase, encoded by Naxd.
- h2o + NADPH => (R)-Nadphx in the mitochondrion. glyceraldehyde-3-phosphate dehydrogenase (NADPH Repair), encoded by Gapdh.
- (R)-Nadphx => (S)-Nadphx in the mitochondrion. NAD(P)h_x epimerase, encoded by Naxe.
- atp c10h12n5o13p3 + (S)-Nadphx => H+ + NADPH + adp c10h12n5o10p2 + phosphate in the mitochondrion. NAD(P)h_x dehydratase, encoded by Naxd.
- NAD+ + atp c10h12n5o13p3 => H+ + NADP+ + adp c10h12n5o10p2 in the mitochondrion. NAD kinase, mitochondrial (EC 2.7.1.23), encoded by Nadk2.
- h2o [mitochondrion] + NAD+ [mitochondrion] <=> H+ [mitochondrion] + adpribose c15h21n5o14p2 [cytosol] + nicotinamide [mitochondrion]. BiGGRxn71, encoded by Sirt4 or Sirt7 or Sirt3 or Sirt1 or Acer3 or Sirt5 or Sirt2 or Naaa.
- h2o + NADP+ <=> NAD+ + phosphate in the mitochondrion. BiGGRxn72, encoded by Ctdspl2 or Inpp5f or LOC100758638 or Ptpdc1 or Pxylp1 or Sgpp2 or Sacm1l or Fig4 or Plpp6 or LOC107977536 or LOC107977589.
- h2o + NADP+ => NAD+ + phosphate in the cytosol. Acid Phosphatase, encoded by Noct or Acp3.
- NAD+ + protein-l-arginine => H+ + protein-omega-n-(adenosine-5'-diphosphate-d-ribosyl)-l-arginine + nicotinamide in the cytosol. NAD+:Protein-L-Arginine ADP-D-Ribosyltransferase, encoded by Sirt6 or Art4 or Art1 or Art5.
- H+ + 5-phospho-alpha-d-ribose 1-diphosphate + nicotinamide => diphosphate + nmn c11h14n2o8p in the cytosol. NMN synthetase (EC 2.4.2.12), encoded by Nampt.
- atp c10h12n5o13p3 + H+ + nmn c11h14n2o8p <=> diphosphate + NAD+ in the cytosol. Nicotinamide-Nucleotide Adenylyltransferase, encoded by Nmnat3 or Nmnat2 or Nmnat2.
- s-adenosyl-l-methionine + nicotinamide => s-adenosyl-l-homocysteine + 1 methylnicotinamide c7h9n2o in the cytosol. Nicotinamide N-methyltransferase (EC 2.1.1.1), encoded by Nnmt.
- phosphate + n ribosylnicotinamide c11h15n2o5 <=> H+ + alpha-d-ribose 1-phosphate + nicotinamide in the cytosol. purine-nucleoside phosphorylase (EC 2.4.2, 2.4.2.1), encoded by Pnp.
- H+ + alpha-d-ribose 1-phosphate + nicotinate => phosphate + nicotinate d-ribonucleoside in the cytosol. nucleotide phosphatase (EC 2.4.2.1), encoded by Pnp.
- atp c10h12n5o13p3 + nicotinate d-ribonucleoside => H+ + adp c10h12n5o10p2 + nicotinate d-ribonucleotide in the cytosol. Nicotinate D-Ribonucleoside Kinase (EC 2.7.1.173), no gene assigned.
- atp c10h12n5o13p3 + h2o + 5-phospho-alpha-d-ribose 1-diphosphate + nicotinate <=> diphosphate + phosphate + adp c10h12n5o10p2 + nicotinate d-ribonucleotide in the cytosol. nicotinate phosphoribosyltransferase, encoded by Naprt.
- atp c10h12n5o13p3 + H+ + nicotinate d-ribonucleotide => diphosphate + deamino-nad+ in the cytosol. Nicotinate-Nucleotide Adenylyltransferase (EC 2.7.7.1, 2.7.7.18), encoded by Nmnat3 or Nmnat2 or Nmnat2 or Nmnat1.
- atp c10h12n5o13p3 + h2o + l-glutamine + deamino-nad+ => amp c10h12n5o7p + H+ + diphosphate + l-glutamate(1-) + NAD+ in the cytosol. NAD synthase (glutamine-hydrolysing) (EC 6.3.5.1), encoded by Nadsyn1.
- h2o + nicotinate d-ribonucleotide => phosphate + nicotinate d-ribonucleoside in the cytosol. Nicotinate D-Ribonucleotide Phosphohydrolase (EC 3.1.3.-, 3.1.3.5), encoded by Nt5e or Nt5c2 or Nt5c1a or Nt5c or Nt5c1b or Nt5c3a.
- atp c10h12n5o13p3 + NAD+ => H+ + NADP+ + adp c10h12n5o10p2 in the cytosol. NAD kinase (EC 2.7.1.23), encoded by Nadk.
- H+ + atp c10h12n5o13p3 + nmn c11h14n2o8p => NAD+ + diphosphate in the mitochondrion. Nicotinamide-Nucleotide Adenylyltransferase, Mitochondrial (EC 2.7.7.1, 2.7.7.18), encoded by Nmnat3.
- H+ + atp c10h12n5o13p3 + nmn c11h14n2o8p => diphosphate + NAD+ in the nucleus. nicotinamide-nucleotide adenylyltransferase (EC 2.7.7.1, 2.7.7.18), encoded by Nmnat1 or Nmnat2.
- H+ + atp c10h12n5o13p3 + nicotinate d-ribonucleotide => diphosphate + deamino-nad+ in the mitochondrion. Nicotinate-Nucleotide Adenylyltransferase, Mitochondrial (EC 2.7.7.1, 2.7.7.18), encoded by Nmnat3.
- H+ + atp c10h12n5o13p3 + nicotinate d-ribonucleotide => diphosphate + deamino-nad+ in the nucleus. nicotinate-nucleotide adenylyltransferase (EC 2.7.7.1, 2.7.7.18), encoded by Nmnat1.
- atp c10h12n5o13p3 + deamino-nad+ + ammonium => H+ + diphosphate + NAD+ + amp c10h12n5o7p in the nucleus. Deamido-NAD+:Ammonia Ligase (AMP-Forming), encoded by Nadsyn1.
- 2 H+ + 5-phospho-alpha-d-ribose 1-diphosphate + quinolinic acid => diphosphate + co2 + nicotinate d-ribonucleotide in the cytosol. nicotinate-nucleotide diphosphorylase (carboxylating) (EC 2.4.2.19), encoded by Qprt.
- atp c10h12n5o13p3 + n ribosylnicotinamide c11h15n2o5 => H+ + adp c10h12n5o10p2 + nmn c11h14n2o8p in the cytosol. ribosylnicotinamide kinase (EC 2.7.1.22), encoded by LOC100751894 or Nmrk2.

Genes: Gapdh, Nadk2, Naxe, Naxd, Sirt4, Sirt7, Sirt3, Sirt1, Acer3, Sirt5, Sirt2, Naaa, Ctdspl2, Inpp5f, LOC100758638, Ptpdc1, Pxylp1, Sgpp2, Sacm1l, Fig4, Plpp6, LOC107977536, LOC107977589, Noct, Acp3, Nadsyn1, Sirt6, Art4, Art1, Art5, Naprt, Nadk, Nmnat3, Nmnat1, Nmnat2, Nampt, Qprt, Nnmt, Pnp, Nt5e, Nt5c2, Nt5c1a, Nt5c, Nt5c1b, Nt5c3a, LOC100751894, Nmrk2

Subsystem: NAD METABOLISM